Purine metabolism in [Ruminococcus] lactaris
Subsystem of 46228.9 (emmamglass/ProbioticsAndWomensHealth), a genome-scale metabolic model of [Ruminococcus] lactaris. It holds 67 reactions and 82 genes.
The model file names no subsystems; reactions are grouped by the subsystem or pathway that their identifiers have in BiGG, VMH, KEGG or MetaCyc, so a group may be only a fragment of its pathway.
Gene identifiers with a prefix, such as lfs:HFV01_24045, appear to be sequence matches in KEGG and can belong to other species.

- ATP → cAMP + PPi + H+ in the cytosol. Adenylate Cyclase, Nucleus (EC 4.6.1.1), encoded by lfs:HFV01_24045 or rhl:LPU83_pLPU83d0820 or ter:Tery_3412 or len:LEP3755_10520 or emx:FKV68_21460 or rca:Rcas_3177 or llu:AKJ09_08681 or dsf:UWK_00157 or dwd:DSCW_13720 or doe:DENOEST_3359 or arp:NIES39_E02730 or rga:RGR602_CH00817 or rto:RTO_25650 or aba:Acid345_2395 or bof:FQV39_14950.
- H2O + cAMP → AMP + H+ in the cytosol. Adenosine 3',5'-Phosphate 5'-Nucleotidohydrolase, Nucleus (EC 3.1.4.17, 3.1.4.53), encoded by ccoh:SAMEA4530647_0482.
- GTP → cGMP + PPi + H+ in the cytosol. Guanylate Cyclase, Nucleus (EC 4.6.1.1, 4.6.1.2), encoded by lfs:HFV01_24045 or rhl:LPU83_pLPU83d0820 or ter:Tery_3412 or len:LEP3755_10520 or emx:FKV68_21460 or rca:Rcas_3177 or llu:AKJ09_08681 or dsf:UWK_00157 or dwd:DSCW_13720 or doe:DENOEST_3359 or arp:NIES39_E02730 or rga:RGR602_CH00817 or rto:RTO_25650 or aba:Acid345_2395 or bof:FQV39_14950.
- APS + PPi → Sulfate + ATP in the cytosol. Sulfate Adenylyltransferase (EC 2.7.7.4), encoded by bju:BJ6T_83700 or ahs:AHALO_0818 or aace:A0U92_07850 or brk:CWS35_01960 or pcay:FRD00_13355 or ksc:CD178_02331 or ipo:Ilyop_2848 or star:G3545_22785 or ctyk:CTK_C12920.
- ATP + APS ⇌ 3-phosphoadenylylsulfate + ADP + H+ in the cytosol. Adenylylsulfate Kinase (EC 2.7.1.25), encoded by bju:BJ6T_83700 or aace:A0U92_07850 or brk:CWS35_01960 or pcay:FRD00_13355 or ksc:CD178_02331 or ipo:Ilyop_2848 or star:G3545_22785 or ctyk:CTK_C12920.
- 2',3'-Cyclic GMP + H2O ⇌ Gp + H+ in the cytosol. 2',3'-Cyclic GMP 3'-nucleotidohydrolase (EC 3.1.4.16), encoded by psor:RSJ16_05695.
- H2O + Gp → Guanosine + Phosphate in the cytosol. 3'-nucleotidase (GMP) (EC 3.1.3.6), encoded by psor:RSJ16_05695.
- H2O + GMP ⇌ Phosphate + Guanosine in the cytosol. 5'-AMP nucleotidase (EC 3.1.3.5), encoded by bana:BARAN1_0251.
- 2',3'-Cyclic AMP + H2O ⇌ 3'-AMP + H+ in the cytosol. 2',3'-Cyclic AMP 3'-nucleotidohydrolase (EC 3.1.4.16), encoded by psor:RSJ16_05695.
- H2O + 3'-AMP → Adenosine + Phosphate in the cytosol. 3'-Adenosine monophosphate phosphohydrolase (EC 3.1.3.6), encoded by psor:RSJ16_05695.
- Phosphate + Adenosine ⇌ Adenine + Ribose 1-phosphate in the cytosol. Purine Nucleoside Phosphorylase (EC 2.4.2.1), encoded by bprl:CL2_27960.
- H2O + AMP ⇌ alpha-D-Ribose 5-phosphate + Adenine in the cytosol. Amp Phosphoribohydrolase (EC 3.2.2.4), encoded by hmar:HVMH_2005.
- Adenine + deoxyribose-1-phosphate → Phosphate + Deoxyadenosine in the cytosol. Deoxyadenosine:orthophosphate ribosyltransferase (EC 2.4.2.1), encoded by bprl:CL2_27960.
- PRPP + Adenine → PPi + AMP + H+ in the cytosol. ADENPRIBOSYLTRAN-RXN (EC 2.4.2.7, 2.4.2.8), encoded by rto:RTO_30220.
- H2O + H+ + Adenine ⇌ NH3 + HYXN in the cytosol. Adenine aminohydrolase (EC 3.5.4.2), encoded by rgn:RGna_06030 or rgn:RGna_06035.
- HYXN + Ribose 1-phosphate → Phosphate + Inosine in the cytosol. Inosine:Phosphate Alpha-D-Ribosyltransferase (EC 2.4.2.1, 2.4.2.15), encoded by bprl:CL2_27960.
- H2O + IMP ⇌ Inosine + Phosphate in the cytosol. 5'-AMP nucleotidase (EC 3.1.3.5, 3.1.3.99), encoded by bana:BARAN1_0251.
- HYXN + deoxyribose-1-phosphate → Deoxyinosine + Phosphate in the cytosol. Deoxyinosine:orthophosphate ribosyltransferase (EC 2.4.2.1, 2.4.2.4), encoded by bprl:CL2_27960.
- PRPP + HYXN → PPi + H+ + IMP in the cytosol. Hypoxanthine Phosphoribosyltransferase (EC 2.4.2.8), encoded by rto:RTO_30220.
- GTP + L-Aspartate + IMP → GDP + Adenylosuccinate + Phosphate + 2 H+ in the cytosol. ADENYLOSUCCINATE-SYNTHASE-RXN (EC 6.3.4.4), encoded by rto:RTO_18690.
- Adenylosuccinate ⇌ AMP + Fumarate in the cytosol. 6-N-(1,2-dicarboxyethyl)AMP AMP-lyase (EC 4.3.2.2), encoded by rto:RTO_17220.
- SAICAR ⇌ Fumarate + AICAR in the cytosol. 6-N-(1,2-Dicarboxyethyl)Amp Amp-Lyase (EC 4.3.2.2), encoded by rto:RTO_17220.
- AICAR + 10-Formyltetrahydrofolate ⇌ FAICAR + Tetrahydrofolate in the cytosol. 10-Formyltetrahydrofolate:5'-phosphoribosyl-5-amino-4- (EC 2.1.2.3), encoded by rto:RTO_29270.
- 10-Formyltetrahydrofolate + GAR ⇌ H+ + Tetrahydrofolate + N-Formyl-GAR in the cytosol. Phosphoribosylglycinamide Formyltransferase (EC 2.1.2.2), encoded by rto:RTO_05820.
- H2O + ATP + L-Glutamine + N-Formyl-GAR → ADP + Phosphate + L-Glutamate + H+ + 5'-Phosphoribosylformylglycinamidine in the cytosol. Phosphoribosylformylglycinamidine Synthase (EC 6.3.5.3), encoded by rto:RTO_18040.
- 5'-Phosphoribosylformylglycinamidine + ATP ⇌ AIR + ADP + Phosphate + H+ in the cytosol. Phosphoribosylformylglycinamidine Cyclo-Ligase (EC 6.3.3.1), encoded by clt:CM240_2724 or rto:RTO_05830 or ruk:A4V00_16220 or bpro:PMF13cell1_05378.
- FAICAR → H2O + IMP in the cytosol. IMP 1,2-hydrolase (decyclizing) (EC 2.1.2.3, 3.5.4.10), encoded by rto:RTO_29270 or rto:RTO_29260.
- H2O + NAD + IMP ⇌ NADH + H+ + XMP in the cytosol. IMP dehydrogenase (EC 1.1.1.205), encoded by sul:SYO3AOP1_0805 or rto:RTO_15710.
- H2O + XMP → Xanthosine + Phosphate in the cytosol. Xanthosine 5'-Phosphate Phosphohydrolase (EC 3.1.3.5), encoded by bana:BARAN1_0251.
- ATP + NH3 + XMP → PPi + AMP + 3 H+ + GMP in the cytosol. Gmp Synthetase (EC 6.3.4.1, 6.3.5.2), encoded by ehl:EHLA_2614.
- ATP + H+ + GMP ⇌ ADP + GDP in the cytosol. Guanylate Kinase (EC 2.7.4.8), encoded by rto:RTO_27520 or rto:RTO_23620.
- H2O + ATP + L-Glutamine + XMP → PPi + AMP + L-Glutamate + 3 H+ + GMP in the cytosol. GMP synthase (EC 6.3.5.2), encoded by ehl:EHLA_2614.
- XAN + Ribose 1-phosphate → Phosphate + Xanthosine in the cytosol. Xanthosine:Orthophosphate Ribosyltransferase (EC 2.4.2.-, 2.4.2.1), encoded by bprl:CL2_27960.
- Guanine + Ribose 1-phosphate → Phosphate + Guanosine in the cytosol. Purine Nucleoside Phosphorylase (EC 2.4.2.1, 2.4.2.15), encoded by bprl:CL2_27960.
- dITP + H2O → dIMP + PPi + 2 H+ in the cytosol. 2'-Deoxyinosine-5'-triphosphate pyrophosphohydrolase (EC 3.6.1.-, 3.6.1.19), encoded by rto:RTO_22240 or pbq:C3V37_07720 or ntr:B0W44_04475.
- XTP + H2O → XMP + PPi + 2 H+ in the cytosol. XTP pyrophosphohydrolase (EC 3.6.1.-, 3.6.1.19, 3.6.1.66), encoded by rto:RTO_22240 or pbq:C3V37_07720 or ntr:B0W44_04475.
- H2O + GTP → GMP + PPi + 2 H+ in the cytosol. GTP diphosphohydrolase (diphosphate-forming) (EC 3.6.1.19, 3.6.1.8), encoded by rto:RTO_22240 or pbq:C3V37_07720 or ntr:B0W44_04475.
- ITP + H2O → IMP + PPi + 2 H+ in the cytosol. Inosine 5'-triphosphate pyrophosphohydrolase (EC 3.6.1.-, 3.6.1.19, 3.6.1.8), encoded by rto:RTO_22240 or pbq:C3V37_07720 or ntr:B0W44_04475.
- H2O + ATP → ADP + Phosphate + H+ in the cytosol. 3.6.4.9-RXN (EC 3.6.1.15, 3.6.1.3, 3.6.1.5), encoded by acac:EYQ97_08600 or saf:SULAZ_1426 or aaxa:NCTC10138_00241 or anr:Ana3638_06955 or dpm:FNV33_08430 or rto:RTO_22170 or dvl:Dvul_0060 or pcx:LPB68_09845 or bfx:BC359_08535.
- H2O + AMP → Phosphate + Adenosine in the cytosol. 5'-Nucleotidase (EC 3.1.3.5), encoded by bana:BARAN1_0251.
- dAMP + H2O → Deoxyadenosine + Phosphate in the cytosol. 2'-Deoxyadenosine 5'-monophosphate phosphohydrolase (EC 3.1.3.5), encoded by bana:BARAN1_0251.
- GDP + Phosphoenolpyruvate + H+ ⇌ Pyruvate + GTP in the cytosol. GTP:pyruvate 2-O-phosphotransferase (EC 2.7.1.40), encoded by mlp:MLM_2537 or rto:RTO_17540.
- dGDP + Phosphoenolpyruvate + H+ ⇌ Pyruvate + dGTP in the cytosol. dATP:pyruvate O2-phosphotransferase (EC 2.7.1.40), encoded by mlp:MLM_2537 or rto:RTO_17540.
- dADP + Phosphoenolpyruvate + H+ ⇌ dATP + Pyruvate in the cytosol. dATP:pyruvate 2-O-phosphotransferase (EC 2.7.1.40), encoded by mlp:MLM_2537 or rto:RTO_17540.
- dGTP + H2O → dGMP + PPi + 2 H+ in the cytosol. 2'-Deoxyguanosine 5'-triphosphate diphosphohydrolase (EC 3.6.1.-, 3.6.1.19), encoded by rto:RTO_22240 or pbq:C3V37_07720 or ntr:B0W44_04475.
- H2O + dGMP → Deoxyguanosine + Phosphate in the cytosol. 2'-Deoxyguanosine 5'-monophosphate phosphohydrolase (EC 3.1.3.5), encoded by bana:BARAN1_0251.
- H2O + dGTP ⇌ Triphosphate + Deoxyguanosine + H+ in the cytosol. dGTP triphosphohydrolase (EC 3.1.5.1), encoded by rgn:RGna_12650.
- ATP + H+ + dGMP ⇌ ADP + dGDP in the cytosol. Dgmp Phosphotransferase (EC 2.7.4.12, 2.7.4.8), encoded by rto:RTO_27520 or rto:RTO_23620.
- GDP + trdrd ⇌ H2O + dGDP + trdox in the cytosol. 2'-Deoxyguanosine 5'-diphosphate:oxidized-thioredoxin (EC 1.17.4.1), encoded by emar:D1013_10005 or mer:MMINT_04250.
- ADP + trdrd ⇌ H2O + dADP + trdox in the cytosol. 2'-Deoxyadenosine 5'-diphosphate:oxidized-thioredoxin (EC 1.17.4.1), encoded by emar:D1013_10005 or mer:MMINT_04250.
- ATP + H+ + dAMP ⇌ ADP + dADP in the cytosol. Atp:Damp Phosphotransferase (EC 2.7.4.11, 2.7.4.3), encoded by rto:RTO_09680.
- 5'-Phosphoribosyl-4-carboxy-5-aminoimidazole + ATP + L-Aspartate → SAICAR + ADP + Phosphate + 2 H+ in the cytosol. Phosphoribosylaminoimidazole-Succinocarboxamide Synthetase (EC 6.3.2.6), encoded by mik:FOE78_19025 or rum:CK1_36450.
- ADPribose + H2O → AMP + 2 H+ + ribose-5-phosphate in the cytosol. Adp-Ribose Pyrophosphatase (EC 3.6.1.-, 3.6.1.13, 3.6.1.21), encoded by rgn:RGna_04770 or ere:EUBREC_2671.
- Guanosine 3',5'-bis(diphosphate) + H2O → PPi + GDP in the cytosol. Guanosine-3',5'-bis(diphosphate) 3'-pyrophosphohydrolase (EC 3.1.7.2), encoded by ral:Rumal_2551 or rto:RTO_07380.
- ATP + GTP ⇌ Guanosine 5'-triphosphate,3'-diphosphate + AMP + 2 H+ in the cytosol. Gtp Diphosphokinase (EC 2.7.6.5), encoded by bprl:CL2_16690 or cbol:CGC65_05215 or rto:RTO_07380 or rto:RTO_09410.
- Urate + NADH + O2 + H+ → 5-Hydroxyisourate + H2O + NAD in the cytosol. Urate,Nadh:Oxygen Oxidoreductase (5-Hydroxyisourate Forming) (EC 1.14.13.113), encoded by kgy:EHF36_08190.
- deoxyribose-1-phosphate + Guanine → Phosphate + Deoxyguanosine in the cytosol. Deoxyguanosine:orthophosphate ribosyltransferase (EC 2.4.2.1, 2.4.2.4), encoded by bprl:CL2_27960.
- PRPP + Guanine → PPi + H+ + GMP in the cytosol. Diphosphate 5-Phospho-Alpha-D-Ribosyltransferase (EC 2.4.2.22, 2.4.2.7, 2.4.2.8), encoded by rto:RTO_30220 or rto:RTO_05690.
- PRPP + XAN → PPi + H+ + XMP in the cytosol. Xmp:Pyrophosphate Phosphoribosyltransferase (EC 2.4.2.22, 2.4.2.8), encoded by rto:RTO_30220 or rto:RTO_05690.
- ADP + 2 H+ + Carbamoylphosphate → ATP + CO2 + NH3 in the cytosol. ATP:carbamate phosphotransferase (EC 2.7.2.2), encoded by rto:RTO_06530.
- ATP + APS → AppppA + Sulfate + H+ in the cytosol. APS:ATP adenylyltransferase (EC 2.7.7.53), encoded by pfi:PFC_04760.
- H2O + AppppA ⇌ 2 ADP in the cytosol. Bis(5'-Nucleosyl)-Tetraphosphatase (Symmetrical) (EC 3.6.1.41), encoded by dih:G7047_01950.
- ATP + ADP → Phosphate + H+ + AppppA in the cytosol. ADP:ATP adenylyltransferase (EC 2.7.7.53), encoded by pfi:PFC_04760.
- 5'-Phosphoribosyl-4-carboxy-5-aminoimidazole → 5-phosphoribosyl-5-carboxyaminoimidazole + H+ in the cytosol. 5-carboxyamino-1-(5-phospho-D-ribosyl)imidazole carboxymutase (EC 5.4.99.18), encoded by rto:RTO_05840.
- ATP + AMP + H+ ⇌ 2 ADP in the cytosol. Adenylokinase (EC 2.7.4.3), encoded by rto:RTO_09680.
- H2O + L-Glutamine + PRPP → PPi + L-Glutamate + H+ + 5-Phosphoribosylamine in the cytosol. Glutamine Ribosylpyrophosphate 5-Phosphate Amidotransferase (EC 2.4.2.14), encoded by rgn:RGna_04925.
- 5-Phosphoribosylamine + ATP + Glycine → GAR + ADP + Phosphate + H+ in the cytosol. Phosphoribosylglycinamide Synthetase (EC 6.3.4.13), encoded by rto:RTO_05810.